Path2Models BMID000000140736: Primary bile acid biosynthesis
Organism: Sphingobium chlorophenolicum L-1
4 reactions and 11 genes.
The model assigns no subsystems; reactions are grouped by the KEGG pathway of their KEGG reaction, so a group may be only a fragment of its pathway. Arrows are two-way because the pipeline did not curate directions.

reaction | equation | compartment | EC | gene rule | PMID
3alpha,7alpha-dihydroxy-5beta-cholestanoyl-CoA 25-epimerase | (25R)-3alpha,7alpha-dihydroxy-5beta-cholestan-26-oyl-CoA(4-) <=> (25S)-3α,7α-dihydroxy-5β-cholestanoyl-CoA | intracellular | 5.1.99.4 | Sphch_0184 or Sphch_3242 or Sphch_3827 or Sphch_4001 or MetaCyc_GJJA_3286_MONOMER or MetaCyc_GJJA_3299_MONOMER or MetaCyc_GJJA_3889_MONOMER or MetaCyc_GJJA_4068_MONOMER or MetaCyc_GJJA_184_MONOMER | -
3alpha,7alpha,12alpha-trihydroxy-5beta-cholestan-26-oyl-CoA 25-epimerase | (25R)-3alpha,7alpha,12alpha-trihydroxy-5beta-cholestan-26-oyl-CoA(4-) <=> (25S)-3α,7α,12α-trihydroxy-5β-cholestanoyl-CoA | intracellular | 5.1.99.4 | Sphch_0184 or Sphch_3242 or Sphch_3827 or Sphch_4001 or MetaCyc_GJJA_3286_MONOMER or MetaCyc_GJJA_3299_MONOMER or MetaCyc_GJJA_3889_MONOMER or MetaCyc_GJJA_4068_MONOMER or MetaCyc_GJJA_184_MONOMER | -
choloyl-CoA hydrolase | H2O + choloyl-CoA <=> H(+) + CoA + cholate | intracellular | 3.1.2.27 | MetaCyc_GJJA_3670_MONOMER | -
3alpha,7alpha,24-trihydroxy-5beta-cholestanoyl-CoA hydro-lyase [3alpha,7alpha-dihydroxy-5beta-cholest-24-enoyl-CoA-forming] | H2O + (24E)-3α,7α-dihydroxy-5β-cholest-24-enoyl-CoA <=> (24R,25R)-3α,7α,24-trihydroxy-5β-cholestanoyl CoA | intracellular | 4.2.1.107 | MetaCyc_GJJA_3894_MONOMER | -